Carbon metabolism - Rhizobium sp. Y9
KEGG pathway rhiy01200
Organism: Rhizobium sp. Y9 (Prokaryotes > Bacteria > Alphaproteobacteria > Rhizobium)
The steps and any description are KEGG's general ones. This genome's genes are matched to them by orthology.
Only part of this genome's gene assignments is listed here.
Class: Pathway map

Carbon metabolism is the most basic aspect of life. This map presents an overall view of central carbon metabolism, where the number of carbons is shown for each compound denoted by a circle, excluding a cofactor (CoA, CoM, THF, or THMPT) that is replaced by an asterisk. The map contains carbon utilization pathways of glycolysis (map00010), pentose phosphate pathway (map00030), and citrate cycle (map00020), and six known carbon fixation pathways (map00710 and map00720) as well as some pathways of methane metabolism (map00680). The six carbon fixation pathways are: (1) reductive pentose phosphate cycle (Calvin cycle) in plants and cyanobacteria that perform oxygenic photosynthesis, (2) reductive citrate cycle in photosynthetic green sulfur bacteria and some chemolithoautotrophs, (3) 3-hydroxypropionate bi-cycle in photosynthetic green nonsulfur bacteria, two variants of 4-hydroxybutyrate pathways in Crenarchaeota called (4) hydroxypropionate-hydroxybutyrate cycle and (5) dicarboxylate-hydroxybutyrate cycle, and (6) reductive acetyl-CoA pathway in methanogenic bacteria.

## Pentose phosphate pathway (Pentose phosphate cycle) (module M00004, complete in this genome)
(1) beta-D-Glucose 6-phosphate => D-Glucono-1,5-lactone 6-phosphate. beta-D-Glucose 6-phosphate + NADP+ <=> D-Glucono-1,5-lactone 6-phosphate + NADPH + H+ (R02736, EC 1.1.1.363, 1.1.1.49). Catalysed by glucose-6-phosphate 1-dehydrogenase: BLX90_01285. Alternatively: beta-D-Glucose 6-phosphate + NAD+ <=> D-Glucono-1,5-lactone 6-phosphate + NADH + H+ (R10907, EC 1.1.1.363). Catalysed by glucose-6-phosphate 1-dehydrogenase: BLX90_01285.
(2) D-Glucono-1,5-lactone 6-phosphate => 6-Phospho-D-gluconate. D-Glucono-1,5-lactone 6-phosphate + H2O <=> 6-Phospho-D-gluconate (R02035, EC 3.1.1.31). Catalysed by 6-phosphogluconolactonase: BLX90_01280.
(3) 6-Phospho-D-gluconate => D-Ribulose 5-phosphate. 6-Phospho-D-gluconate + NADP+ <=> D-Ribulose 5-phosphate + CO2 + NADPH + H+ (R01528, EC 1.1.1.44). Catalysed by 6-phosphogluconate dehydrogenase: BLX90_05280. Alternatively: 6-Phospho-D-gluconate + NAD+ <=> D-Ribulose 5-phosphate + CO2 + NADH + H+ (R10221, EC 1.1.1.343). Catalysed by 6-phosphogluconate dehydrogenase: BLX90_05280.
(4) D-Ribulose 5-phosphate <=> D-Xylulose 5-phosphate (R01529, EC 5.1.3.1). Catalysed by ribulose-phosphate 3-epimerase: BLX90_07005.
(5) From the product of step 3: D-Ribulose 5-phosphate <=> D-Ribose 5-phosphate. D-Ribose 5-phosphate <=> D-Ribulose 5-phosphate (R01056, EC 5.3.1.6). Catalysed by ribose 5-phosphate isomerase A: BLX90_05950.
(6) D-Ribose 5-phosphate + D-Xylulose 5-phosphate <=> Sedoheptulose 7-phosphate + D-Glyceraldehyde 3-phosphate. Sedoheptulose 7-phosphate + D-Glyceraldehyde 3-phosphate <=> D-Ribose 5-phosphate + D-Xylulose 5-phosphate (R01641, EC 2.2.1.1). Catalysed by transketolase: BLX90_16610.
(7) Sedoheptulose 7-phosphate + D-Glyceraldehyde 3-phosphate <=> D-Erythrose 4-phosphate + D-Fructose 6-phosphate (R08575, EC 2.2.1.2). Catalysed by transaldolase: BLX90_14680.
(8) D-Erythrose 4-phosphate + D-Xylulose 5-phosphate <=> D-Fructose 6-phosphate + D-Glyceraldehyde 3-phosphate. D-Fructose 6-phosphate + D-Glyceraldehyde 3-phosphate <=> D-Erythrose 4-phosphate + D-Xylulose 5-phosphate (R01067, EC 2.2.1.1). Catalysed by transketolase: BLX90_16610.
(9) D-Fructose 6-phosphate <=> alpha-D-Glucose 6-phosphate. alpha-D-Glucose 6-phosphate <=> D-Fructose 6-phosphate (R13199, EC 5.3.1.9). Catalysed by glucose-6-phosphate isomerase: BLX90_00400.
(10) alpha-D-Glucose 6-phosphate <=> beta-D-Glucose 6-phosphate (R02739, EC 5.3.1.9). Catalysed by glucose-6-phosphate isomerase: BLX90_00400.

## Citrate cycle, second carbon oxidation, 2-oxoglutarate => oxaloacetate (module M00011, complete in this genome)
(1) 2-Oxoglutarate + Enzyme N6-(lipoyl)lysine => [Dihydrolipoyllysine-residue succinyltransferase] S-succinyldihydrolipoyllysine. 2-Oxoglutarate + Thiamin diphosphate <=> 3-Carboxy-1-hydroxypropyl-ThPP + CO2 (R00621, EC 1.2.4.2). Catalysed by 2-oxoglutarate dehydrogenase E1 component: BLX90_10660. Then: 3-Carboxy-1-hydroxypropyl-ThPP + Enzyme N6-(lipoyl)lysine <=> [Dihydrolipoyllysine-residue succinyltransferase] S-succinyldihydrolipoyllysine + Thiamin diphosphate (R03316, EC 1.2.4.2). Catalysed by 2-oxoglutarate dehydrogenase E1 component: BLX90_10660. Alternatively: 2-Oxoglutarate + Enzyme N6-(lipoyl)lysine <=> [Dihydrolipoyllysine-residue succinyltransferase] S-succinyldihydrolipoyllysine + CO2 (R01700, EC 1.2.4.2). Catalysed by 2-oxoglutarate dehydrogenase E1 component: BLX90_10660.
(2) [Dihydrolipoyllysine-residue succinyltransferase] S-succinyldihydrolipoyllysine => Succinyl-CoA + Enzyme N6-(dihydrolipoyl)lysine. Succinyl-CoA + Enzyme N6-(dihydrolipoyl)lysine <=> CoA + [Dihydrolipoyllysine-residue succinyltransferase] S-succinyldihydrolipoyllysine (R02570, EC 2.3.1.61). Catalysed by 2-oxoglutarate dehydrogenase E2 component (dihydrolipoamide succinyltransferase): BLX90_10655.
(3) Enzyme N6-(dihydrolipoyl)lysine => Enzyme N6-(lipoyl)lysine. Enzyme N6-(dihydrolipoyl)lysine + NAD+ <=> Enzyme N6-(lipoyl)lysine + NADH + H+ (R07618, EC 1.8.1.4). Catalysed by dihydrolipoyl dehydrogenase: BLX90_05165, BLX90_10640.
(4) Succinyl-CoA <=> Succinate. ATP + Succinate + CoA <=> ADP + Orthophosphate + Succinyl-CoA (R00405, EC 6.2.1.5). Catalysed by succinyl-CoA synthetase alpha subunit: BLX90_10665; succinyl-CoA synthetase beta subunit: BLX90_10670. Alternatively: Succinyl-CoA + Acetate <=> Acetyl-CoA + Succinate (R10343, EC 2.8.3.18). Catalysed by succinyl-CoA:acetate CoA-transferase: BLX90_00355.
(5) Succinate <=> Fumarate. Quinone + Succinate <=> Hydroquinone + Fumarate (R02164, EC 1.3.5.1). Catalysed by succinate dehydrogenase flavoprotein subunit: BLX90_10695; succinate dehydrogenase iron-sulfur subunit: BLX90_10690; succinate dehydrogenase membrane anchor subunit: BLX90_10700.
(6) Fumarate <=> (S)-Malate. (S)-Malate <=> Fumarate + H2O (R01082, EC 4.2.1.2). Catalysed by fumarate hydratase, class II: BLX90_05970.
(7) (S)-Malate => Oxaloacetate. (S)-Malate + NAD+ <=> Oxaloacetate + NADH + H+ (R00342, EC 1.1.1.37). Catalysed by malate dehydrogenase: BLX90_10675. Alternatively: (S)-Malate + Quinone <=> Oxaloacetate + Hydroquinone (R00361, EC 1.1.5.4). Catalysed by malate dehydrogenase (quinone): BLX90_02345.

## Glycolysis, core module involving three-carbon compounds (module M00002, complete in this genome)
(1) Glycerone phosphate <=> D-Glyceraldehyde 3-phosphate. D-Glyceraldehyde 3-phosphate <=> Glycerone phosphate (R01015, EC 5.3.1.1). Catalysed by triosephosphate isomerase (TIM): BLX90_05985.
(2) D-Glyceraldehyde 3-phosphate <=> 3-Phospho-D-glyceroyl phosphate. D-Glyceraldehyde 3-phosphate + Orthophosphate + NAD+ <=> 3-Phospho-D-glyceroyl phosphate + NADH + H+ (R01061, EC 1.2.1.12). Catalysed by glyceraldehyde 3-phosphate dehydrogenase (phosphorylating): BLX90_16615.
(3) 3-Phospho-D-glyceroyl phosphate <=> 3-Phospho-D-glycerate. ATP + 3-Phospho-D-glycerate <=> ADP + 3-Phospho-D-glyceroyl phosphate (R01512, EC 2.7.2.3). Catalysed by phosphoglycerate kinase: BLX90_16625.
(4) 3-Phospho-D-glycerate <=> 2-Phospho-D-glycerate. 2-Phospho-D-glycerate <=> 3-Phospho-D-glycerate (R01518, EC 5.4.2.11, 5.4.2.12). Catalysed by 2,3-bisphosphoglycerate-independent phosphoglycerate mutase: BLX90_15645; 2,3-bisphosphoglycerate-dependent phosphoglycerate mutase: BLX90_09255.
(5) 2-Phospho-D-glycerate <=> Phosphoenolpyruvate. 2-Phospho-D-glycerate <=> Phosphoenolpyruvate + H2O (R00658, EC 4.2.1.11). Catalysed by enolase 1/2/3: BLX90_05135.
(6) Phosphoenolpyruvate => Pyruvate. ATP + Pyruvate <=> ADP + Phosphoenolpyruvate (R00200, EC 2.7.1.40). Catalysed by pyruvate kinase: BLX90_16745.

## Glyoxylate cycle (module M00012, complete in this genome)
(1) Acetyl-CoA + Oxaloacetate <=> Citrate. Citrate + CoA <=> Acetyl-CoA + H2O + Oxaloacetate (R00351, EC 2.3.3.1). Catalysed by citrate synthase: BLX90_05090.
(2) Citrate => cis-Aconitate. Citrate <=> cis-Aconitate + H2O (R01325, EC 4.2.1.3). Catalysed by aconitate hydratase 2 / 2-methylisocitrate dehydratase: BLX90_13610; aconitate hydratase A / 2-methylisocitrate dehydratase: BLX90_10910, BLX90_23230.
(3) cis-Aconitate => Isocitrate. Isocitrate <=> cis-Aconitate + H2O (R01900, EC 4.2.1.3). Catalysed by aconitate hydratase 2 / 2-methylisocitrate dehydratase: BLX90_13610; aconitate hydratase A / 2-methylisocitrate dehydratase: BLX90_10910, BLX90_23230.
(4) Isocitrate => Glyoxylate. Isocitrate <=> Succinate + Glyoxylate (R00479, EC 4.1.3.1). Catalysed by isocitrate/methylisocitrate lyase: BLX90_01325.
(5) Acetyl-CoA + Glyoxylate <=> (S)-Malate. (S)-Malate + CoA <=> Acetyl-CoA + H2O + Glyoxylate (R00472, EC 2.3.3.9). Catalysed by malate synthase: BLX90_11870.
(6) (S)-Malate <=> Oxaloacetate. Reaction R00342 (BLX90_10675), as in step 7 of module M00011.

## Entner-Doudoroff pathway, glucose-6P => glyceraldehyde-3P + pyruvate (module M00008, complete in this genome)
(1) beta-D-Glucose 6-phosphate => D-Glucono-1,5-lactone 6-phosphate. Reaction R02736 (BLX90_01285), as in step 1 of module M00004.
(2) D-Glucono-1,5-lactone 6-phosphate => 6-Phospho-D-gluconate. Reaction R02035 (BLX90_01280), as in step 2 of module M00004.
(3) 6-Phospho-D-gluconate => 2-Dehydro-3-deoxy-6-phospho-D-gluconate. 6-Phospho-D-gluconate <=> 2-Dehydro-3-deoxy-6-phospho-D-gluconate + H2O (R02036, EC 4.2.1.12). Catalysed by phosphogluconate dehydratase: BLX90_01275.
(4) 2-Dehydro-3-deoxy-6-phospho-D-gluconate <=> D-Glyceraldehyde 3-phosphate + Pyruvate (R05605, EC 4.1.2.14). Catalysed by 2-dehydro-3-deoxyphosphogluconate aldolase / (4S)-4-hydroxy-2-oxoglutarate aldolase: BLX90_14535.

## Glycine cleavage system (module M00621, complete in this genome)
(1) Glycine + Lipoylprotein <=> [Protein]-S8-aminomethyldihydrolipoyllysine + CO2 (R03425, EC 1.4.4.2). Catalysed by glycine cleavage system P protein (glycine dehydrogenase): BLX90_05565.
(2) [Protein]-S8-aminomethyldihydrolipoyllysine + Tetrahydrofolate <=> Dihydrolipoylprotein + 5,10-Methylenetetrahydrofolate + Ammonia (R04125, EC 2.1.2.10). Catalysed by glycine cleavage system T protein (aminomethyltransferase): gcvT (BLX90_05555).
(3) Dihydrolipoylprotein => Lipoylprotein. Dihydrolipoylprotein + NAD+ <=> Lipoylprotein + NADH + H+ (R03815, EC 1.8.1.4). Catalysed by dihydrolipoyl dehydrogenase: BLX90_05165, BLX90_10640.
(4) From the substrate of step 2: Glycine + Tetrahydrofolate => Ammonia + 5,10-Methylenetetrahydrofolate. Glycine + Tetrahydrofolate + NAD+ <=> 5,10-Methylenetetrahydrofolate + Ammonia + CO2 + NADH + H+ (R01221, EC 1.4.1.27). Catalysed by glycine cleavage system P protein (glycine dehydrogenase): BLX90_05565; dihydrolipoyl dehydrogenase: BLX90_05165, BLX90_10640; glycine cleavage system T protein (aminomethyltransferase): gcvT.

## Serine biosynthesis, glycerate-3P => serine (module M00020, complete in this genome)
(1) 3-Phospho-D-glycerate => 3-Phosphonooxypyruvate. 3-Phospho-D-glycerate + NAD+ <=> 3-Phosphonooxypyruvate + NADH + H+ (R01513, EC 1.1.1.95). Catalysed by D-3-phosphoglycerate dehydrogenase / 2-oxoglutarate reductase: BLX90_16460.
(2) 3-Phosphonooxypyruvate => O-Phospho-L-serine. O-Phospho-L-serine + 2-Oxoglutarate <=> 3-Phosphonooxypyruvate + L-Glutamate (R04173, EC 2.6.1.52). Catalysed by phosphoserine aminotransferase: BLX90_16465.
(3) O-Phospho-L-serine => L-Serine. O-Phospho-L-serine + H2O <=> L-Serine + Orthophosphate (R00582, EC 3.1.3.3). Catalysed by phosphoserine phosphatase: BLX90_07825.

## Citrate cycle, first carbon oxidation, oxaloacetate => 2-oxoglutarate (module M00010, complete in this genome)
(1) Oxaloacetate + Acetyl-CoA <=> Citrate. Reaction R00351 (BLX90_05090), as in step 1 of module M00012.
(2) Citrate => Isocitrate. Reaction R01325 (BLX90_13610, BLX90_10910, BLX90_23230), as in step 2 of module M00012. Then: Reaction R01900 (BLX90_13610, BLX90_10910, BLX90_23230), as in step 3 of module M00012. Alternatively: Citrate <=> Isocitrate (R01324, EC 4.2.1.3). Catalysed by aconitate hydratase 2 / 2-methylisocitrate dehydratase: BLX90_13610; aconitate hydratase A / 2-methylisocitrate dehydratase: BLX90_10910, BLX90_23230.
(3) Isocitrate => 2-Oxoglutarate. Isocitrate + NADP+ <=> Oxalosuccinate + NADPH + H+ (R01899, EC 1.1.1.42). Catalysed by isocitrate dehydrogenase: BLX90_07165. Then: Oxalosuccinate <=> 2-Oxoglutarate + CO2 (R00268, EC 1.1.1.42). Catalysed by isocitrate dehydrogenase: BLX90_07165. Alternatively: Isocitrate + NADP+ <=> 2-Oxoglutarate + CO2 + NADPH + H+ (R00267, EC 1.1.1.42). Catalysed by isocitrate dehydrogenase: BLX90_07165.

## Propanoyl-CoA metabolism, propanoyl-CoA => succinyl-CoA (module M00741, complete in this genome)
(1) Propanoyl-CoA => (S)-Methylmalonyl-CoA. ATP + Propanoyl-CoA + HCO3- <=> ADP + Orthophosphate + (S)-Methylmalonyl-CoA (R01859, EC 6.4.1.3). Catalysed by propionyl-CoA carboxylase alpha subunit: BLX90_16115; propionyl-CoA carboxylase beta subunit: BLX90_16130; acetyl-CoA/propionyl-CoA/long-chain acyl-CoA carboxylase, biotin carboxylase, biotin carboxyl carrier protein: BLX90_18035.
(2) (S)-Methylmalonyl-CoA => (R)-Methylmalonyl-CoA. (R)-Methylmalonyl-CoA <=> (S)-Methylmalonyl-CoA (R02765, EC 5.1.99.1). Catalysed by methylmalonyl-CoA/ethylmalonyl-CoA epimerase: BLX90_16105.
(3) (R)-Methylmalonyl-CoA <=> Succinyl-CoA (R00833, EC 5.4.99.2). Catalysed by methylmalonyl-CoA mutase: BLX90_16110.

## Cysteine biosynthesis, serine => cysteine (module M00021, complete in this genome)
(1) L-Serine => O-Acetyl-L-serine. L-Serine + Acetyl-CoA <=> O-Acetyl-L-serine + CoA (R00586, EC 2.3.1.30). Catalysed by serine O-acetyltransferase: BLX90_05765.
(2) O-Acetyl-L-serine + Hydrogen sulfide => L-Cysteine. O-Acetyl-L-serine + Hydrogen sulfide <=> L-Cysteine + Acetate (R00897, EC 2.5.1.47). Catalysed by cysteine synthase: BLX90_04290, BLX90_13100, BLX90_15010.

## CAM (Crassulacean acid metabolism), light (module M00169, complete in this genome)
(1) (S)-Malate <=> Pyruvate + CO2. (S)-Malate + NADP+ <=> Pyruvate + CO2 + NADPH + H+ (R00216, EC 1.1.1.40). Catalysed by malate dehydrogenase (oxaloacetate-decarboxylating)(NADP+): BLX90_06105, BLX90_20410.
(2) Pyruvate => Phosphoenolpyruvate. ATP + Pyruvate + Orthophosphate <=> AMP + Phosphoenolpyruvate + Diphosphate (R00206, EC 2.7.9.1). Catalysed by pyruvate, orthophosphate dikinase: BLX90_02300.

## Reductive pentose phosphate cycle (Calvin cycle) (module M00165, partly present)
(1) CO2 + D-Ribulose 1,5-bisphosphate => 3-Phospho-D-glycerate. Reaction R00024.
(2) 3-Phospho-D-glycerate <=> 3-Phospho-D-glyceroyl phosphate. Reaction R01512 (BLX90_16625), as in step 3 of module M00002.
(3) 3-Phospho-D-glyceroyl phosphate <=> D-Glyceraldehyde 3-phosphate. Reaction R01061 (BLX90_16615), as in step 2 of module M00002.
(4) D-Glyceraldehyde 3-phosphate <=> Glycerone phosphate. Reaction R01015 (BLX90_05985), as in step 1 of module M00002.
(5) D-Glyceraldehyde 3-phosphate + Glycerone phosphate <=> D-Fructose 1,6-bisphosphate. D-Fructose 1,6-bisphosphate <=> Glycerone phosphate + D-Glyceraldehyde 3-phosphate (R01068, EC 4.1.2.13). Catalysed by fructose-bisphosphate aldolase, class I: BLX90_16630.
(6) D-Fructose 1,6-bisphosphate => D-Fructose 6-phosphate. Reaction R00762.
(7) D-Fructose 6-phosphate + D-Glyceraldehyde 3-phosphate <=> D-Erythrose 4-phosphate + D-Xylulose 5-phosphate. Reaction R01067 (BLX90_16610), as in step 8 of module M00004.
(8) D-Erythrose 4-phosphate + Glycerone phosphate => Sedoheptulose 1,7-bisphosphate. Sedoheptulose 1,7-bisphosphate <=> Glycerone phosphate + D-Erythrose 4-phosphate (R01829, EC 4.1.2.13). Catalysed by fructose-bisphosphate aldolase, class I: BLX90_16630.
(9) From the product of step 7: D-Erythrose 4-phosphate + D-Fructose 6-phosphate <=> Sedoheptulose 7-phosphate + D-Glyceraldehyde 3-phosphate. Reaction R08575 (BLX90_14680), as in step 7 of module M00004.
(10) From the product of step 8: Sedoheptulose 1,7-bisphosphate => Sedoheptulose 7-phosphate. Reaction R01845.
(11) Sedoheptulose 7-phosphate + D-Glyceraldehyde 3-phosphate <=> D-Ribose 5-phosphate + D-Xylulose 5-phosphate. Reaction R01641 (BLX90_16610), as in step 6 of module M00004.
(12) D-Ribose 5-phosphate <=> D-Ribulose 5-phosphate. Reaction R01056 (BLX90_05950), as in step 5 of module M00004.
(13) From the product of step 11: D-Xylulose 5-phosphate <=> D-Ribulose 5-phosphate. Reaction R01529 (BLX90_07005), as in step 4 of module M00004.
(14) D-Ribulose 5-phosphate => D-Ribulose 1,5-bisphosphate. Reaction R01523.

## Formaldehyde assimilation, serine pathway (module M00346, partly present)
(1) Glycine => L-Serine. 5,10-Methylenetetrahydrofolate + Glycine + H2O <=> Tetrahydrofolate + L-Serine (R00945, EC 2.1.2.1). Catalysed by glycine hydroxymethyltransferase: glyA (BLX90_04090).
(2) L-Serine => Hydroxypyruvate. Reaction R00588.
(3) Hydroxypyruvate => D-Glycerate. D-Glycerate + NAD+ <=> Hydroxypyruvate + NADH + H+ (R01388, EC 1.1.1.29). Catalysed by glycerate dehydrogenase: BLX90_17695.
(4) D-Glycerate => 2-Phospho-D-glycerate. D-Glycerate + ATP <=> 2-Phospho-D-glycerate + ADP (R08572, EC 2.7.1.165). Catalysed by glycerate 2-kinase: BLX90_21085.
(5) 2-Phospho-D-glycerate <=> Phosphoenolpyruvate. Reaction R00658 (BLX90_05135), as in step 5 of module M00002.
(6) Phosphoenolpyruvate => Oxaloacetate. Reaction R00345.
(7) Oxaloacetate <=> (S)-Malate. Reaction R00342 (BLX90_10675), as in step 7 of module M00011.
(8) (S)-Malate => L-Malyl-CoA. Reaction R01256.
(9) L-Malyl-CoA <=> Glyoxylate. Reaction R00473.
(10) Glyoxylate => Glycine. Reaction R00588.

## Further reactions
Acetyl-CoA => Malonyl-CoA. ATP + Acetyl-CoA + HCO3- <=> ADP + Orthophosphate + Malonyl-CoA (R00742, EC 6.4.1.2). Catalysed by acetyl-CoA carboxylase, biotin carboxylase subunit: BLX90_04810, BLX90_19605; acetyl-CoA carboxylase carboxyl transferase subunit alpha: BLX90_16355; acetyl-CoA carboxylase carboxyl transferase subunit beta: BLX90_11735; acetyl-CoA carboxylase biotin carboxyl carrier protein: BLX90_04815; acetyl-CoA/propionyl-CoA/long-chain acyl-CoA carboxylase, biotin carboxylase, biotin carboxyl carrier protein: BLX90_18035.
3-Hydroxypropionyl-CoA => Propenoyl-CoA. 3-Hydroxypropionyl-CoA <=> Propenoyl-CoA + H2O (R03045, EC 4.2.1.17). Catalysed by 3-hydroxyacyl-CoA dehydrogenase / enoyl-CoA hydratase / 3-hydroxybutyryl-CoA epimerase: BLX90_00760.
Crotonoyl-CoA <=> (S)-3-Hydroxybutanoyl-CoA. (S)-3-Hydroxybutanoyl-CoA <=> Crotonoyl-CoA + H2O (R03026, EC 4.2.1.17). Catalysed by 3-hydroxyacyl-CoA dehydrogenase / enoyl-CoA hydratase / 3-hydroxybutyryl-CoA epimerase: BLX90_00760.
(S)-3-Hydroxybutanoyl-CoA <=> Acetoacetyl-CoA. (S)-3-Hydroxybutanoyl-CoA + NAD+ <=> Acetoacetyl-CoA + NADH + H+ (R01975, EC 1.1.1.35). Catalysed by 3-hydroxyacyl-CoA dehydrogenase / enoyl-CoA hydratase / 3-hydroxybutyryl-CoA epimerase: BLX90_00760.
Acetoacetyl-CoA <=> Acetyl-CoA. 2 Acetyl-CoA <=> CoA + Acetoacetyl-CoA (R00238, EC 2.3.1.9). Catalysed by acetyl-CoA C-acetyltransferase: BLX90_00755, BLX90_10145, BLX90_11305.
Acetoacetyl-CoA <=> (R)-3-Hydroxybutanoyl-CoA. (R)-3-Hydroxybutanoyl-CoA + NADP+ <=> Acetoacetyl-CoA + NADPH + H+ (R01977, EC 1.1.1.36). Catalysed by acetoacetyl-CoA reductase: BLX90_11310.
(2S)-Ethylmalonyl-CoA <=> (2R)-Ethylmalonyl-CoA (R09979, EC 5.1.99.1). Catalysed by methylmalonyl-CoA/ethylmalonyl-CoA epimerase: BLX90_16105.
Pyruvate => Oxaloacetate. ATP + Pyruvate + HCO3- <=> ADP + Orthophosphate + Oxaloacetate (R00344, EC 6.4.1.1). Catalysed by pyruvate carboxylase: BLX90_11105.
alpha-D-Glucose => alpha-D-Glucose 6-phosphate. ATP + alpha-D-Glucose <=> ADP + alpha-D-Glucose 6-phosphate (R01786, EC 2.7.1.2). Catalysed by glucokinase: BLX90_12505.
Hydrogen peroxide => Oxygen. 2 Hydrogen peroxide <=> Oxygen + 2 H2O (R00009, EC 1.11.1.6). Catalysed by catalase: BLX90_22080.
Acetate => Acetyl-CoA. ATP + Acetate + CoA <=> AMP + Diphosphate + Acetyl-CoA (R00235, EC 6.2.1.1). Catalysed by acetyl-CoA synthetase: BLX90_11190.
10-Formyltetrahydrofolate => 5,10-Methenyltetrahydrofolate. 5,10-Methenyltetrahydrofolate + H2O <=> 10-Formyltetrahydrofolate + H+ (R01655, EC 3.5.4.9). Catalysed by methylenetetrahydrofolate dehydrogenase (NADP+) / methenyltetrahydrofolate cyclohydrolase: BLX90_01230.
5,10-Methenyltetrahydrofolate => 5,10-Methylenetetrahydrofolate. 5,10-Methylenetetrahydrofolate + NADP+ <=> 5,10-Methenyltetrahydrofolate + NADPH (R01220, EC 1.5.1.5). Catalysed by methylenetetrahydrofolate dehydrogenase (NADP+) / methenyltetrahydrofolate cyclohydrolase: BLX90_01230.
5,10-Methylenetetrahydrofolate => 5-Methyltetrahydrofolate. 5-Methyltetrahydrofolate + NAD+ <=> 5,10-Methylenetetrahydrofolate + NADH + H+ (R07168, EC 1.5.1.54). Catalysed by methylenetetrahydrofolate reductase (NADH): BLX90_06655, BLX90_08185.
Propanoyl-CoA => Propenoyl-CoA. Electron-transferring flavoprotein + Propanoyl-CoA <=> Reduced electron-transferring flavoprotein + Propenoyl-CoA (R04432, EC 1.3.8.1). Catalysed by butyryl-CoA dehydrogenase: BLX90_15665.
3-Oxopropanoate => Acetyl-CoA. 3-Oxopropanoate + CoA + NAD+ <=> Acetyl-CoA + CO2 + NADH + H+ (R00705, EC 1.2.1.18, 1.2.1.27). Catalysed by malonate-semialdehyde dehydrogenase (acetylating) / methylmalonate-semialdehyde dehydrogenase: BLX90_12595.
3-Oxopropanoate => Acetyl-CoA. 3-Oxopropanoate + CoA + NADP+ <=> Acetyl-CoA + CO2 + NADPH + H+ (R00706, EC 1.2.1.18). Catalysed by malonate-semialdehyde dehydrogenase (acetylating) / methylmalonate-semialdehyde dehydrogenase: BLX90_12595.
2-Dehydro-3-deoxy-D-gluconate => 2-Dehydro-3-deoxy-6-phospho-D-gluconate. ATP + 2-Dehydro-3-deoxy-D-gluconate <=> ADP + 2-Dehydro-3-deoxy-6-phospho-D-gluconate (R01541, EC 2.7.1.45). Catalysed by 2-dehydro-3-deoxygluconokinase: BLX90_09025.
Oxaloacetate => Phosphoenolpyruvate. ATP + Oxaloacetate <=> ADP + Phosphoenolpyruvate + CO2 (R00341, EC 4.1.1.49). Catalysed by phosphoenolpyruvate carboxykinase (ATP): BLX90_11805.
D-Ribose 5-phosphate <=> 5-Phospho-alpha-D-ribose 1-diphosphate. ATP + D-Ribose 5-phosphate <=> AMP + 5-Phospho-alpha-D-ribose 1-diphosphate (R01049, EC 2.7.6.1). Catalysed by ribose-phosphate pyrophosphokinase: BLX90_01885, BLX90_08620.
(Z)-But-2-ene-1,2,3-tricarboxylate <=> (2S,3R)-3-Hydroxybutane-1,2,3-tricarboxylate. (2S,3R)-3-Hydroxybutane-1,2,3-tricarboxylate <=> (Z)-But-2-ene-1,2,3-tricarboxylate + H2O (R04425, EC 4.2.1.99). Catalysed by aconitate hydratase 2 / 2-methylisocitrate dehydratase: BLX90_13610; aconitate hydratase A / 2-methylisocitrate dehydratase: BLX90_10910, BLX90_23230.
Pyruvate => Acetyl-CoA. Pyruvate + CoA + NAD+ <=> Acetyl-CoA + CO2 + NADH + H+ (R00209, EC 1.2.1.104). Catalysed by pyruvate dehydrogenase E1 component subunit alpha: BLX90_05145; pyruvate dehydrogenase E1 component subunit beta: BLX90_05150; dihydrolipoyl dehydrogenase: BLX90_05165, BLX90_10640; pyruvate dehydrogenase E2 component (dihydrolipoyllysine-residue acetyltransferase): BLX90_05155.
Butanoyl-CoA => Crotonoyl-CoA. Butanoyl-CoA + FAD <=> FADH2 + Crotonoyl-CoA (R01175, EC 1.3.8.1). Catalysed by butyryl-CoA dehydrogenase: BLX90_15665.
(S)-3-Hydroxybutanoyl-CoA <=> Acetoacetyl-CoA. (S)-3-Hydroxybutanoyl-CoA + NADP+ <=> Acetoacetyl-CoA + NADPH + H+ (R01976, EC 1.1.1.157). Catalysed by 3-hydroxybutyryl-CoA dehydrogenase: BLX90_16185.
2-Oxoglutarate => Succinyl-CoA. 2-Oxoglutarate + CoA + NAD+ <=> Succinyl-CoA + CO2 + NADH + H+ (R08549, EC 1.2.1.105). Catalysed by 2-oxoglutarate dehydrogenase E1 component: BLX90_10660; dihydrolipoyl dehydrogenase: BLX90_05165, BLX90_10640; 2-oxoglutarate dehydrogenase E2 component (dihydrolipoamide succinyltransferase): BLX90_10655.
alpha-D-Glucose 6-phosphate <=> beta-D-Fructose 6-phosphate (R02740, EC 5.3.1.9). Catalysed by glucose-6-phosphate isomerase: BLX90_00400.
L-Serine => Ammonia + Pyruvate. L-Serine <=> Pyruvate + Ammonia (R00220, EC 4.3.1.17, 4.3.1.19). Catalysed by L-serine dehydratase: BLX90_06630; threonine dehydratase: BLX90_04230, BLX90_11140, BLX90_18570.
Formate => CO2. Formate + NAD+ <=> H+ + CO2 + NADH (R00519, EC 1.17.1.9). Catalysed by formate dehydrogenase major subunit: BLX90_21935; formate dehydrogenase subunit delta: BLX90_21940.
D-Gluconic acid => 6-Phospho-D-gluconate. ATP + D-Gluconic acid <=> ADP + 6-Phospho-D-gluconate (R01737, EC 2.7.1.12). Catalysed by gluconokinase: BLX90_12555.
Formaldehyde => Formate. S-Formylglutathione + H2O <=> Formate + Glutathione (R00527, EC 3.1.2.12). Catalysed by S-formylglutathione hydrolase: BLX90_05500.
Formaldehyde => Formate. Formaldehyde + NAD+ + H2O <=> Formate + NADH + H+ (R00604, EC 1.2.1.46). Catalysed by glutathione-independent formaldehyde dehydrogenase: BLX90_05745.
Formaldehyde => Formate. S-(Hydroxymethyl)glutathione + NAD+ <=> S-Formylglutathione + NADH + H+ (R06983, EC 1.1.1.284). Catalysed by S-(hydroxymethyl)glutathione dehydrogenase / alcohol dehydrogenase: BLX90_06205.
D-Glucono-1,5-lactone => D-Gluconic acid. D-Glucono-1,5-lactone + H2O <=> D-Gluconic acid (R01519, EC 3.1.1.17). Catalysed by gluconolactonase: BLX90_13495, BLX90_18855.

## Modules complete in this genome
Serine biosynthesis, glycerate-3P => serine (M00020)
Cysteine biosynthesis, serine => cysteine (M00021)
Citrate cycle, first carbon oxidation, oxaloacetate => 2-oxoglutarate (M00010)
Citrate cycle, second carbon oxidation, 2-oxoglutarate => oxaloacetate (M00011)
Glyoxylate cycle (M00012)
Glycolysis, core module involving three-carbon compounds (M00002)
Pentose phosphate pathway (Pentose phosphate cycle) (M00004)
PRPP biosynthesis, ribose-5P => PRPP (M00005)
Pentose phosphate pathway, oxidative phase, glucose-6P => ribulose-5P (M00006)
Pentose phosphate pathway, non-oxidative phase, fructose-6P => ribose-5P (M00007)
Entner-Doudoroff pathway, glucose-6P => glyceraldehyde-3P + pyruvate (M00008)
Propanoyl-CoA metabolism, propanoyl-CoA => succinyl-CoA (M00741)
Glycine cleavage system (M00621)
Pyruvate oxidation, pyruvate => acetyl-CoA (M00307)
CAM (Crassulacean acid metabolism), light (M00169)
